# Biosynthesis of amino acids - Bacillus aerophilus
KEGG pathway baer01230
Organism: Bacillus aerophilus (Prokaryotes > Bacteria > Bacilli > Bacillus)
Genes are placed on KEGG's reference pathway by orthology. The organism may not use every step.
Class: Pathway map

## Valine/isoleucine biosynthesis, pyruvate => valine / 2-oxobutanoate => isoleucine (module M00019, complete in this genome)
1) Pyruvate => (S)-2-Acetolactate. (S)-2-Acetolactate + CO2 <=> 2 Pyruvate (R00226, EC 2.2.1.6). Catalysed by acetolactate synthase I/II/III large subunit: ilvB (BAE_00855), BAE_05280, BAE_09365; acetolactate synthase I/III small subunit: ilvN (BAE_00850).
2) (S)-2-Acetolactate <=> 3-Hydroxy-3-methyl-2-oxobutanoic acid (R05071, EC 1.1.1.86). Catalysed by ketol-acid reductoisomerase: BAE_00845.
3) 3-Hydroxy-3-methyl-2-oxobutanoic acid => (R)-2,3-Dihydroxy-3-methylbutanoate. (R)-2,3-Dihydroxy-3-methylbutanoate + NADP+ <=> 3-Hydroxy-3-methyl-2-oxobutanoic acid + NADPH + H+ (R04440, EC 1.1.1.86). Catalysed by ketol-acid reductoisomerase: BAE_00845.
- Alternative to steps 2-3: (S)-2-Acetolactate => (R)-2,3-Dihydroxy-3-methylbutanoate. (R)-2,3-Dihydroxy-3-methylbutanoate + NADP+ <=> (S)-2-Acetolactate + NADPH + H+ (R04439, EC 1.1.1.86). Catalysed by ketol-acid reductoisomerase: BAE_00845.
4) (R)-2,3-Dihydroxy-3-methylbutanoate => 3-Methyl-2-oxobutanoic acid. (R)-2,3-Dihydroxy-3-methylbutanoate <=> 3-Methyl-2-oxobutanoic acid + H2O (R04441, EC 4.2.1.9). Catalysed by dihydroxy-acid dehydratase: ilvD (BAE_17495).
5) 3-Methyl-2-oxobutanoic acid <=> L-Valine. L-Valine + 2-Oxoglutarate <=> 3-Methyl-2-oxobutanoic acid + L-Glutamate (R01214, EC 2.6.1.42). Catalysed by branched-chain amino acid aminotransferase: BAE_00860, BAE_06335.
6) New starting compound: 2-Oxobutanoate => (S)-2-Aceto-2-hydroxybutanoate. Pyruvate + 2-Oxobutanoate <=> (S)-2-Aceto-2-hydroxybutanoate + CO2 (R08648, EC 2.2.1.6). Catalysed by acetolactate synthase I/II/III large subunit: ilvB, BAE_05280, BAE_09365; acetolactate synthase I/III small subunit: ilvN.
7) (S)-2-Aceto-2-hydroxybutanoate <=> (R)-3-Hydroxy-3-methyl-2-oxopentanoate (R05069, EC 1.1.1.86). Catalysed by ketol-acid reductoisomerase: BAE_00845.
8) (R)-3-Hydroxy-3-methyl-2-oxopentanoate => (R)-2,3-Dihydroxy-3-methylpentanoate. (R)-2,3-Dihydroxy-3-methylpentanoate + NADP+ <=> (R)-3-Hydroxy-3-methyl-2-oxopentanoate + NADPH + H+ (R05068, EC 1.1.1.86). Catalysed by ketol-acid reductoisomerase: BAE_00845.
9) (R)-2,3-Dihydroxy-3-methylpentanoate => (S)-3-Methyl-2-oxopentanoic acid. (R)-2,3-Dihydroxy-3-methylpentanoate <=> (S)-3-Methyl-2-oxopentanoic acid + H2O (R05070, EC 4.2.1.9). Catalysed by dihydroxy-acid dehydratase: ilvD.
10) (S)-3-Methyl-2-oxopentanoic acid <=> L-Isoleucine. L-Isoleucine + 2-Oxoglutarate <=> (S)-3-Methyl-2-oxopentanoic acid + L-Glutamate (R02199, EC 2.6.1.42). Catalysed by branched-chain amino acid aminotransferase: BAE_00860, BAE_06335.

## Lysine biosynthesis, acetyl-DAP pathway, aspartate => lysine (module M00525, complete in this genome)
1) L-Aspartate => 4-Phospho-L-aspartate. ATP + L-Aspartate <=> ADP + 4-Phospho-L-aspartate (R00480, EC 2.7.2.4). Catalysed by aspartate kinase: BAE_01010, BAE_09710, BAE_15800.
2) 4-Phospho-L-aspartate => L-Aspartate 4-semialdehyde. L-Aspartate 4-semialdehyde + Orthophosphate + NADP+ <=> 4-Phospho-L-aspartate + NADPH + H+ (R02291, EC 1.2.1.11). Catalysed by aspartate-semialdehyde dehydrogenase: asd (BAE_15795).
3) L-Aspartate 4-semialdehyde => (2S,4S)-4-Hydroxy-2,3,4,5-tetrahydrodipicolinate. L-Aspartate 4-semialdehyde + Pyruvate <=> (2S,4S)-4-Hydroxy-2,3,4,5-tetrahydrodipicolinate + H2O (R10147, EC 4.3.3.7). Catalysed by 4-hydroxy-tetrahydrodipicolinate synthase: dapA (BAE_03465), BAE_15805.
4) (2S,4S)-4-Hydroxy-2,3,4,5-tetrahydrodipicolinate => 2,3,4,5-Tetrahydrodipicolinate. 2,3,4,5-Tetrahydrodipicolinate + NAD+ + H2O <=> (2S,4S)-4-Hydroxy-2,3,4,5-tetrahydrodipicolinate + NADH + H+ (R04198, EC 1.17.1.8). Catalysed by 4-hydroxy-tetrahydrodipicolinate reductase: BAE_17800. Alternatively: 2,3,4,5-Tetrahydrodipicolinate + NADP+ + H2O <=> (2S,4S)-4-Hydroxy-2,3,4,5-tetrahydrodipicolinate + NADPH + H+ (R04199, EC 1.17.1.8). Catalysed by 4-hydroxy-tetrahydrodipicolinate reductase: BAE_17800.
5) 2,3,4,5-Tetrahydrodipicolinate => N-Acetyl-L-2-amino-6-oxopimelate. 2,3,4,5-Tetrahydrodipicolinate + Acetyl-CoA + H2O <=> N-Acetyl-L-2-amino-6-oxopimelate + CoA (R04364, EC 2.3.1.89). Catalysed by tetrahydrodipicolinate N-acetyltransferase: dapD (BAE_14455).
6) N-Acetyl-L-2-amino-6-oxopimelate => N6-Acetyl-LL-2,6-diaminoheptanedioate. N6-Acetyl-LL-2,6-diaminoheptanedioate + 2-Oxoglutarate <=> N-Acetyl-L-2-amino-6-oxopimelate + L-Glutamate (R04467, EC 2.6.1.-). Catalysed by aminotransferase: BAE_14340.
7) N6-Acetyl-LL-2,6-diaminoheptanedioate => LL-2,6-Diaminoheptanedioate. N6-Acetyl-LL-2,6-diaminoheptanedioate + H2O <=> Acetate + LL-2,6-Diaminoheptanedioate (R02733, EC 3.5.1.47). Catalysed by N-acetyldiaminopimelate deacetylase: BAE_14460.
8) LL-2,6-Diaminoheptanedioate <=> meso-2,6-Diaminoheptanedioate (R02735, EC 5.1.1.7). Catalysed by diaminopimelate epimerase: BAE_02995.
9) meso-2,6-Diaminoheptanedioate => L-Lysine. meso-2,6-Diaminoheptanedioate <=> L-Lysine + CO2 (R00451, EC 4.1.1.20). Catalysed by diaminopimelate decarboxylase: lysA (BAE_18255).

## Methionine biosynthesis, aspartate => homoserine => methionine (module M00017, complete in this genome)
1) L-Aspartate => 4-Phospho-L-aspartate. Reaction R00480 (BAE_01010, BAE_09710, BAE_15800), as in step 1 of module M00525.
2) 4-Phospho-L-aspartate => L-Aspartate 4-semialdehyde. Reaction R02291 (asd), as in step 2 of module M00525.
3) L-Aspartate 4-semialdehyde => L-Homoserine. L-Homoserine + NAD+ <=> L-Aspartate 4-semialdehyde + NADH + H+ (R01773, EC 1.1.1.3). Catalysed by homoserine dehydrogenase: BAE_03040. Alternatively: L-Homoserine + NADP+ <=> L-Aspartate 4-semialdehyde + NADPH + H+ (R01775, EC 1.1.1.3). Catalysed by homoserine dehydrogenase: BAE_03040.
4) L-Homoserine => O-Succinyl-L-homoserine. Succinyl-CoA + L-Homoserine <=> CoA + O-Succinyl-L-homoserine (R01777, EC 2.3.1.46). Catalysed by homoserine O-succinyltransferase/O-acetyltransferase: BAE_17520.
5) O-Succinyl-L-homoserine => L-Cystathionine. O-Succinyl-L-homoserine + L-Cysteine <=> L-Cystathionine + Succinate (R03260, EC 2.5.1.48). Catalysed by cystathionine gamma-synthase: BAE_13515.
6) From the product of step 3: L-Homoserine => O-Phospho-L-homoserine. ATP + L-Homoserine <=> ADP + O-Phospho-L-homoserine (R01771, EC 2.7.1.39). Catalysed by homoserine kinase: BAE_03030.
7) O-Phospho-L-homoserine => L-Cystathionine. Reaction R13363. No gene is listed for this step.
8) L-Cystathionine => L-Homocysteine. L-Cystathionine + H2O <=> L-Homocysteine + Ammonia + Pyruvate (R01286, EC 4.4.1.13). Catalysed by cysteine-S-conjugate beta-lyase: BAE_13520; cysteine-S-conjugate beta-lyase: BAE_02690.
9) L-Homocysteine => L-Methionine. 5-Methyltetrahydrofolate + L-Homocysteine <=> Tetrahydrofolate + L-Methionine (R00946, EC 2.1.1.13). Catalysed by 5-methyltetrahydrofolate--homocysteine methyltransferase: metH (BAE_13040); methionine synthase / methylenetetrahydrofolate reductase (NADH): BAE_13045. Alternatively: 5-Methyltetrahydropteroyltri-L-glutamate + L-Homocysteine <=> Tetrahydropteroyltri-L-glutamate + L-Methionine (R04405, EC 2.1.1.14). Catalysed by 5-methyltetrahydropteroyltriglutamate--homocysteine methyltransferase: metE (BAE_13985).

## Histidine biosynthesis, PRPP => histidine (module M00026, complete in this genome)
1) 5-Phospho-alpha-D-ribose 1-diphosphate => 1-(5-Phospho-D-ribosyl)-ATP. 1-(5-Phospho-D-ribosyl)-ATP + Diphosphate <=> ATP + 5-Phospho-alpha-D-ribose 1-diphosphate (R01071, EC 2.4.2.17). Catalysed by ATP phosphoribosyltransferase: BAE_04610; ATP phosphoribosyltransferase regulatory subunit: BAE_04615.
2) 1-(5-Phospho-D-ribosyl)-ATP => Phosphoribosyl-AMP. 1-(5-Phospho-D-ribosyl)-ATP + H2O <=> Phosphoribosyl-AMP + Diphosphate (R04035, EC 3.6.1.31). Catalysed by phosphoribosyl-AMP cyclohydrolase / phosphoribosyl-ATP pyrophosphohydrolase: BAE_04580.
3) Phosphoribosyl-AMP => 5-(5-Phospho-D-ribosylaminoformimino)-1-(5-phosphoribosyl)-imidazole-4-carboxamide. Phosphoribosyl-AMP + H2O <=> 5-(5-Phospho-D-ribosylaminoformimino)-1-(5-phosphoribosyl)-imidazole-4-carboxamide (R04037, EC 3.5.4.19). Catalysed by phosphoribosyl-AMP cyclohydrolase / phosphoribosyl-ATP pyrophosphohydrolase: BAE_04580.
4) 5-(5-Phospho-D-ribosylaminoformimino)-1-(5-phosphoribosyl)-imidazole-4-carboxamide <=> N-(5'-Phospho-D-1'-ribulosylformimino)-5-amino-1-(5''-phospho-D-ribosyl)-4-imidazolecarboxamide (R04640, EC 5.3.1.16). Catalysed by phosphoribosylformimino-5-aminoimidazole carboxamide ribotide isomerase: hisA (BAE_04590).
5) N-(5'-Phospho-D-1'-ribulosylformimino)-5-amino-1-(5''-phospho-D-ribosyl)-4-imidazolecarboxamide => D-erythro-1-(Imidazol-4-yl)glycerol 3-phosphate. N-(5'-Phospho-D-1'-ribulosylformimino)-5-amino-1-(5''-phospho-D-ribosyl)-4-imidazolecarboxamide + L-Glutamine <=> D-erythro-1-(Imidazol-4-yl)glycerol 3-phosphate + 1-(5'-Phosphoribosyl)-5-amino-4-imidazolecarboxamide + L-Glutamate (R04558, EC 4.3.2.10). Catalysed by imidazole glycerol-phosphate synthase subunit HisF: BAE_04585; imidazole glycerol-phosphate synthase subunit HisH: hisH (BAE_04595).
6) D-erythro-1-(Imidazol-4-yl)glycerol 3-phosphate => 3-(Imidazol-4-yl)-2-oxopropyl phosphate. D-erythro-1-(Imidazol-4-yl)glycerol 3-phosphate <=> 3-(Imidazol-4-yl)-2-oxopropyl phosphate + H2O (R03457, EC 4.2.1.19). Catalysed by imidazoleglycerol-phosphate dehydratase: BAE_04600.
7) 3-(Imidazol-4-yl)-2-oxopropyl phosphate => L-Histidinol phosphate. L-Histidinol phosphate + 2-Oxoglutarate <=> 3-(Imidazol-4-yl)-2-oxopropyl phosphate + L-Glutamate (R03243, EC 2.6.1.9). Catalysed by histidinol-phosphate aminotransferase: BAE_17865.
8) L-Histidinol phosphate => L-Histidinol. L-Histidinol phosphate + H2O <=> L-Histidinol + Orthophosphate (R03013, EC 3.1.3.15). Catalysed by histidinol-phosphatase (PHP family): BAE_01525.
9) L-Histidinol => L-Histidinal. L-Histidinol + NAD+ <=> L-Histidinal + NADH + H+ (R03012, EC 1.1.1.23). Catalysed by histidinol dehydrogenase: hisD (BAE_04605).
10) L-Histidinal => L-Histidine. L-Histidinal + H2O + NAD+ <=> L-Histidine + NADH + H+ (R01163, EC 1.1.1.23). Catalysed by histidinol dehydrogenase: hisD.

## Shikimate pathway, phosphoenolpyruvate + erythrose-4P => chorismate (module M00022, complete in this genome)
1) Phosphoenolpyruvate + D-Erythrose 4-phosphate => 2-Dehydro-3-deoxy-D-arabino-heptonate 7-phosphate. Phosphoenolpyruvate + D-Erythrose 4-phosphate + H2O <=> 2-Dehydro-3-deoxy-D-arabino-heptonate 7-phosphate + Orthophosphate (R01826, EC 2.5.1.54). Catalysed by 3-deoxy-7-phosphoheptulonate synthase / chorismate mutase: BAE_01625.
2) 2-Dehydro-3-deoxy-D-arabino-heptonate 7-phosphate => 3-Dehydroquinate. 2-Dehydro-3-deoxy-D-arabino-heptonate 7-phosphate <=> 3-Dehydroquinate + Orthophosphate (R03083, EC 4.2.3.4). Catalysed by 3-dehydroquinate synthase: BAE_17905.
3) 3-Dehydroquinate => 3-Dehydroshikimate. 3-Dehydroquinate <=> 3-Dehydroshikimate + H2O (R03084, EC 4.2.1.10). Catalysed by 3-dehydroquinate dehydratase I: BAE_09360; 3-dehydroquinate dehydratase II: aroQ (BAE_18800).
4) 3-Dehydroshikimate => Shikimate. Shikimate + NADP+ <=> 3-Dehydroshikimate + NADPH + H+ (R02413, EC 1.1.1.25). Catalysed by shikimate dehydrogenase: BAE_19410.
5) Shikimate => Shikimate 3-phosphate. ATP + Shikimate <=> ADP + Shikimate 3-phosphate (R02412, EC 2.7.1.71). Catalysed by shikimate kinase: BAE_09395.
6) Shikimate 3-phosphate => 5-O-(1-Carboxyvinyl)-3-phosphoshikimate. Phosphoenolpyruvate + Shikimate 3-phosphate <=> Orthophosphate + 5-O-(1-Carboxyvinyl)-3-phosphoshikimate (R03460, EC 2.5.1.19). Catalysed by 3-phosphoshikimate 1-carboxyvinyltransferase: aroA (BAE_17855).
7) 5-O-(1-Carboxyvinyl)-3-phosphoshikimate => Chorismate. 5-O-(1-Carboxyvinyl)-3-phosphoshikimate <=> Chorismate + Orthophosphate (R01714, EC 4.2.3.5). Catalysed by chorismate synthase: BAE_17910.

## Glycolysis, core module involving three-carbon compounds (module M00002, complete in this genome)
1) Glycerone phosphate <=> D-Glyceraldehyde 3-phosphate. D-Glyceraldehyde 3-phosphate <=> Glycerone phosphate (R01015, EC 5.3.1.1). Catalysed by triosephosphate isomerase (TIM): BAE_03830.
2) D-Glyceraldehyde 3-phosphate <=> 3-Phospho-D-glyceroyl phosphate. D-Glyceraldehyde 3-phosphate + Orthophosphate + NAD+ <=> 3-Phospho-D-glyceroyl phosphate + NADH + H+ (R01061, EC 1.2.1.12, 1.2.1.59). Catalysed by glyceraldehyde 3-phosphate dehydrogenase (phosphorylating): gap (BAE_03840); glyceraldehyde-3-phosphate dehydrogenase (NAD(P)+) (phosphorylating): BAE_01205. Alternatively: D-Glyceraldehyde 3-phosphate + Orthophosphate + NADP+ <=> 3-Phospho-D-glyceroyl phosphate + NADPH + H+ (R01063, EC 1.2.1.59). Catalysed by glyceraldehyde-3-phosphate dehydrogenase (NAD(P)+) (phosphorylating): BAE_01205.
3) 3-Phospho-D-glyceroyl phosphate <=> 3-Phospho-D-glycerate. ATP + 3-Phospho-D-glycerate <=> ADP + 3-Phospho-D-glyceroyl phosphate (R01512, EC 2.7.2.3). Catalysed by phosphoglycerate kinase: pgk (BAE_03835).
4) 3-Phospho-D-glycerate <=> 2-Phospho-D-glycerate. 2-Phospho-D-glycerate <=> 3-Phospho-D-glycerate (R01518, EC 5.4.2.11, 5.4.2.12). Catalysed by 2,3-bisphosphoglycerate-dependent phosphoglycerate mutase: BAE_12015; 2,3-bisphosphoglycerate-independent phosphoglycerate mutase: BAE_03825.
5) 2-Phospho-D-glycerate <=> Phosphoenolpyruvate. 2-Phospho-D-glycerate <=> Phosphoenolpyruvate + H2O (R00658, EC 4.2.1.11). Catalysed by enolase 1/2/3: eno (BAE_03820).
6) Phosphoenolpyruvate => Pyruvate. ATP + Pyruvate <=> ADP + Phosphoenolpyruvate (R00200, EC 2.7.1.40). Catalysed by pyruvate kinase: pyk (BAE_01270).

## Ornithine biosynthesis, glutamate => ornithine (module M00028, complete in this genome)
1) L-Glutamate => N-Acetyl-L-glutamate. Acetyl-CoA + L-Glutamate <=> CoA + N-Acetyl-L-glutamate (R00259, EC 2.3.1.1). Catalysed by glutamate N-acetyltransferase / amino-acid N-acetyltransferase: BAE_13125.
2) N-Acetyl-L-glutamate => N-Acetyl-L-glutamate 5-phosphate. ATP + N-Acetyl-L-glutamate <=> ADP + N-Acetyl-L-glutamate 5-phosphate (R02649, EC 2.7.2.8). Catalysed by acetylglutamate kinase: argB (BAE_13130).
3) N-Acetyl-L-glutamate 5-phosphate => N-Acetyl-L-glutamate 5-semialdehyde. N-Acetyl-L-glutamate 5-semialdehyde + Orthophosphate + NADP+ <=> N-Acetyl-L-glutamate 5-phosphate + NADPH + H+ (R03443, EC 1.2.1.38). Catalysed by N-acetyl-gamma-glutamyl-phosphate reductase: BAE_13120.
4) N-Acetyl-L-glutamate 5-semialdehyde => N-Acetylornithine. N-Acetylornithine + 2-Oxoglutarate <=> N-Acetyl-L-glutamate 5-semialdehyde + L-Glutamate (R02283, EC 2.6.1.11). Catalysed by acetylornithine/N-succinyldiaminopimelate aminotransferase: BAE_13135.
5) N-Acetylornithine => L-Ornithine. N-Acetylornithine + H2O <=> Acetate + L-Ornithine (R00669, EC 3.5.1.16). Catalysed by acetylornithine deacetylase: BAE_10905. Alternatively: N-Acetylornithine + L-Glutamate <=> L-Ornithine + N-Acetyl-L-glutamate (R02282, EC 2.3.1.35). Catalysed by glutamate N-acetyltransferase / amino-acid N-acetyltransferase: BAE_13125.

## Cysteine biosynthesis, methionine => cysteine (module M00609, complete in this genome)
1) L-Methionine => S-Adenosyl-L-methionine. Orthophosphate + Diphosphate + S-Adenosyl-L-methionine <=> ATP + L-Methionine + H2O (R00177, EC 2.5.1.6). Catalysed by S-adenosylmethionine synthetase: BAE_01955.
2) S-Adenosyl-L-methionine <=> S-Adenosyl-L-homocysteine (R10404, EC 2.1.1.-). Catalysed by putative AdoMet-dependent methyltransferase: BAE_00320.
3) S-Adenosyl-L-homocysteine => S-Ribosyl-L-homocysteine. S-Adenosyl-L-homocysteine + H2O <=> S-Ribosyl-L-homocysteine + Adenine (R00194, EC 3.2.2.9). Catalysed by adenosylhomocysteine nucleosidase: BAE_00315.
4) S-Ribosyl-L-homocysteine => L-Homocysteine. S-Ribosyl-L-homocysteine <=> (S)-4,5-Dihydroxypentane-2,3-dione + L-Homocysteine (R01291, EC 4.4.1.21). Catalysed by S-ribosylhomocysteine lyase: BAE_02055.
5) L-Homocysteine => L-Cystathionine. O-Acetyl-L-serine + L-Homocysteine <=> L-Cystathionine + Acetate (R10305, EC 2.5.1.134). Catalysed by cystathionine beta-synthase (O-acetyl-L-serine): BAE_00310.
6) L-Cystathionine => L-Cysteine. L-Cystathionine + H2O <=> L-Cysteine + Ammonia + 2-Oxobutanoate (R01001, EC 4.4.1.1). Catalysed by cystathionine gamma-lyase / homocysteine desulfhydrase: BAE_00305.

## Pentose phosphate pathway, non-oxidative phase, fructose-6P => ribose-5P (module M00007, complete in this genome)
1) D-Fructose 6-phosphate + D-Glyceraldehyde 3-phosphate <=> D-Erythrose 4-phosphate + D-Xylulose 5-phosphate (R01067, EC 2.2.1.1). Catalysed by transketolase: tkt (BAE_16340).
2) D-Erythrose 4-phosphate + D-Fructose 6-phosphate <=> Sedoheptulose 7-phosphate + D-Glyceraldehyde 3-phosphate. Sedoheptulose 7-phosphate + D-Glyceraldehyde 3-phosphate <=> D-Erythrose 4-phosphate + D-Fructose 6-phosphate (R08575, EC 2.2.1.2). Catalysed by transaldolase: fsa (BAE_05680).
3) Sedoheptulose 7-phosphate + D-Glyceraldehyde 3-phosphate <=> D-Ribose 5-phosphate + D-Xylulose 5-phosphate (R01641, EC 2.2.1.1). Catalysed by transketolase: tkt.
4) D-Xylulose 5-phosphate <=> D-Ribulose 5-phosphate. D-Ribulose 5-phosphate <=> D-Xylulose 5-phosphate (R01529, EC 5.1.3.1). Catalysed by ribulose-phosphate 3-epimerase: BAE_15285.
5) D-Ribulose 5-phosphate <=> D-Ribose 5-phosphate. D-Ribose 5-phosphate <=> D-Ribulose 5-phosphate (R01056, EC 5.3.1.6). Catalysed by ribose 5-phosphate isomerase B: rpiB (BAE_05595).

## Formaldehyde assimilation, ribulose monophosphate pathway (module M00345, complete in this genome)
1) D-Ribulose 5-phosphate + Formaldehyde <=> D-arabino-Hex-3-ulose 6-phosphate (R05338, EC 4.1.2.43). Catalysed by 3-hexulose-6-phosphate synthase: hxlA (BAE_00125).
2) D-arabino-Hex-3-ulose 6-phosphate <=> D-Fructose 6-phosphate (R05339, EC 5.3.1.27). Catalysed by 6-phospho-3-hexuloisomerase: hxlB (BAE_00120).
3) D-Fructose 6-phosphate <=> D-Fructose 1,6-bisphosphate. ATP + D-Fructose 6-phosphate <=> ADP + D-Fructose 1,6-bisphosphate (R00756, EC 2.7.1.11). Catalysed by 6-phosphofructokinase 1: pfkA (BAE_01275).
4) D-Fructose 1,6-bisphosphate <=> D-Glyceraldehyde 3-phosphate. D-Fructose 1,6-bisphosphate <=> Glycerone phosphate + D-Glyceraldehyde 3-phosphate (R01068, EC 4.1.2.13). Catalysed by fructose-bisphosphate aldolase, class II: fba (BAE_05685).

## Serine biosynthesis, glycerate-3P => serine (module M00020, complete in this genome)
1) 3-Phospho-D-glycerate <=> 3-Phosphonooxypyruvate. 3-Phospho-D-glycerate + NAD+ <=> 3-Phosphonooxypyruvate + NADH + H+ (R01513, EC 1.1.1.95). Catalysed by D-3-phosphoglycerate dehydrogenase / 2-oxoglutarate reductase: BAE_18100.
2) 3-Phosphonooxypyruvate <=> O-Phospho-L-serine. O-Phospho-L-serine + 2-Oxoglutarate <=> 3-Phosphonooxypyruvate + L-Glutamate (R04173, EC 2.6.1.52). Catalysed by phosphoserine aminotransferase: BAE_12615.
3) O-Phospho-L-serine => L-Serine. O-Phospho-L-serine + H2O <=> L-Serine + Orthophosphate (R00582, EC 3.1.3.3). Catalysed by phosphoserine phosphatase: BAE_01150.

## Citrate cycle, first carbon oxidation, oxaloacetate => 2-oxoglutarate (module M00010, complete in this genome)
1) Oxaloacetate + Acetyl-CoA => Citrate. Citrate + CoA <=> Acetyl-CoA + H2O + Oxaloacetate (R00351, EC 2.3.3.1, 2.3.3.5). Catalysed by citrate synthase: BAE_17125; 2-methylcitrate synthase: BAE_01250.
2) Citrate => Isocitrate. Citrate <=> cis-Aconitate + H2O (R01325, EC 4.2.1.3). Catalysed by aconitate hydratase A / 2-methylisocitrate dehydratase: acnA (BAE_16390). Then: Isocitrate <=> cis-Aconitate + H2O (R01900, EC 4.2.1.3). Catalysed by aconitate hydratase A / 2-methylisocitrate dehydratase: acnA. Alternatively: Citrate <=> Isocitrate (R01324, EC 4.2.1.3). Catalysed by aconitate hydratase A / 2-methylisocitrate dehydratase: acnA.
3) Isocitrate => 2-Oxoglutarate. Isocitrate + NADP+ <=> Oxalosuccinate + NADPH + H+ (R01899, EC 1.1.1.42). Catalysed by isocitrate dehydrogenase: BAE_01245. Then: Oxalosuccinate <=> 2-Oxoglutarate + CO2 (R00268, EC 1.1.1.42). Catalysed by isocitrate dehydrogenase: BAE_01245. Alternatively: Isocitrate + NADP+ <=> 2-Oxoglutarate + CO2 + NADPH + H+ (R00267, EC 1.1.1.42). Catalysed by isocitrate dehydrogenase: BAE_01245.

## Proline biosynthesis, glutamate => proline (module M00015, complete in this genome)
1) L-Glutamate => L-Glutamyl 5-phosphate. ATP + L-Glutamate <=> ADP + L-Glutamyl 5-phosphate (R00239, EC 2.7.2.11). Catalysed by glutamate 5-kinase: BAE_13945, proB (BAE_17000).
2) L-Glutamyl 5-phosphate => L-Glutamate 5-semialdehyde. L-Glutamate 5-semialdehyde + Orthophosphate + NADP+ <=> L-Glutamyl 5-phosphate + NADPH + H+ (R03313, EC 1.2.1.41). Catalysed by glutamate-5-semialdehyde dehydrogenase: BAE_13950, BAE_16995.
3) L-Glutamate 5-semialdehyde => (S)-1-Pyrroline-5-carboxylate. L-Glutamate 5-semialdehyde <=> (S)-1-Pyrroline-5-carboxylate + H2O (R03314). Non-enzymatic.
4) (S)-1-Pyrroline-5-carboxylate => L-Proline. L-Proline + NADP+ <=> (S)-1-Pyrroline-5-carboxylate + NADPH + H+ (R01251, EC 1.5.1.2). Catalysed by pyrroline-5-carboxylate reductase: BAE_13840, proC (BAE_17005), proC (BAE_18460).

## Arginine biosynthesis, ornithine => arginine (module M00844, complete in this genome)
1) Carbamoyl phosphate + L-Ornithine => L-Citrulline. Carbamoyl phosphate + L-Ornithine <=> Orthophosphate + L-Citrulline (R01398, EC 2.1.3.3). Catalysed by ornithine carbamoyltransferase: argF (BAE_13150).
2) L-Citrulline + L-Aspartate => N-(L-Arginino)succinate. ATP + L-Citrulline + L-Aspartate <=> AMP + Diphosphate + N-(L-Arginino)succinate (R01954, EC 6.3.4.5). Catalysed by argininosuccinate synthase: BAE_01355.
3) N-(L-Arginino)succinate => L-Arginine + Fumarate. N-(L-Arginino)succinate <=> Fumarate + L-Arginine (R01086, EC 4.3.2.1). Catalysed by argininosuccinate lyase: argH (BAE_01350).

## Cysteine biosynthesis, serine => cysteine (module M00021, complete in this genome)
1) L-Serine => O-Acetyl-L-serine. L-Serine + Acetyl-CoA <=> O-Acetyl-L-serine + CoA (R00586, EC 2.3.1.30). Catalysed by serine O-acetyltransferase: cysE (BAE_08155), BAE_12995.
2) O-Acetyl-L-serine + Hydrogen sulfide => L-Cysteine. O-Acetyl-L-serine + Hydrogen sulfide <=> L-Cysteine + Acetate (R00897, EC 2.5.1.47). Catalysed by cysteine synthase: cysK (BAE_01730), cysK (BAE_07980).

## Lysine biosynthesis, succinyl-DAP pathway, aspartate => lysine (module M00016, partly present)
1) L-Aspartate => 4-Phospho-L-aspartate. Reaction R00480 (BAE_01010, BAE_09710, BAE_15800), as in step 1 of module M00525.
2) 4-Phospho-L-aspartate => L-Aspartate 4-semialdehyde. Reaction R02291 (asd), as in step 2 of module M00525.
3) L-Aspartate 4-semialdehyde => (2S,4S)-4-Hydroxy-2,3,4,5-tetrahydrodipicolinate. Reaction R10147 (dapA, BAE_15805), as in step 3 of module M00525.
4) (2S,4S)-4-Hydroxy-2,3,4,5-tetrahydrodipicolinate => 2,3,4,5-Tetrahydrodipicolinate. Reaction R04198 (BAE_17800), as in step 4 of module M00525. Alternatively: Reaction R04199 (BAE_17800), as in step 4 of module M00525.
5) 2,3,4,5-Tetrahydrodipicolinate => N-Succinyl-2-L-amino-6-oxoheptanedioate. Reaction R04365. No gene is listed for this step.
6) N-Succinyl-2-L-amino-6-oxoheptanedioate => N-Succinyl-LL-2,6-diaminoheptanedioate. N-Succinyl-LL-2,6-diaminoheptanedioate + 2-Oxoglutarate <=> N-Succinyl-2-L-amino-6-oxoheptanedioate + L-Glutamate (R04475, EC 2.6.1.17). Catalysed by acetylornithine/N-succinyldiaminopimelate aminotransferase: BAE_13135.
7) N-Succinyl-LL-2,6-diaminoheptanedioate => LL-2,6-Diaminoheptanedioate. N-Succinyl-LL-2,6-diaminoheptanedioate + H2O <=> Succinate + LL-2,6-Diaminoheptanedioate (R02734, EC 3.5.1.18). Catalysed by succinyl-diaminopimelate desuccinylase: BAE_01740.
8) LL-2,6-Diaminoheptanedioate => meso-2,6-Diaminoheptanedioate. Reaction R02735 (BAE_02995), as in step 8 of module M00525.
9) meso-2,6-Diaminoheptanedioate => L-Lysine. Reaction R00451 (lysA), as in step 9 of module M00525.

## Tryptophan biosynthesis, chorismate => tryptophan (module M00023, partly present)
1) Chorismate => Anthranilate. Chorismate + Ammonia <=> Anthranilate + Pyruvate + H2O (R00985, EC 4.1.3.27). Catalysed by anthranilate synthase component I: BAE_17895. Alternatively: Chorismate + L-Glutamine <=> Anthranilate + Pyruvate + L-Glutamate (R00986, EC 4.1.3.27). Catalysed by anthranilate synthase component I: BAE_17895.
2) Anthranilate => N-(5-Phospho-D-ribosyl)anthranilate. N-(5-Phospho-D-ribosyl)anthranilate + Diphosphate <=> Anthranilate + 5-Phospho-alpha-D-ribose 1-diphosphate (R01073, EC 2.4.2.18). Catalysed by anthranilate phosphoribosyltransferase: trpD (BAE_17890).
3) N-(5-Phospho-D-ribosyl)anthranilate <=> 1-(2-Carboxyphenylamino)-1-deoxy-D-ribulose 5-phosphate (R03509, EC 5.3.1.24). Catalysed by phosphoribosylanthranilate isomerase: BAE_17880.
4) 1-(2-Carboxyphenylamino)-1-deoxy-D-ribulose 5-phosphate => Indoleglycerol phosphate. 1-(2-Carboxyphenylamino)-1-deoxy-D-ribulose 5-phosphate <=> Indoleglycerol phosphate + CO2 + H2O (R03508, EC 4.1.1.48). Catalysed by indole-3-glycerol phosphate synthase: BAE_17885.
5) Indoleglycerol phosphate => L-Tryptophan. L-Serine + Indoleglycerol phosphate <=> L-Tryptophan + D-Glyceraldehyde 3-phosphate + H2O (R02722, EC 4.2.1.20). Catalysed by tryptophan synthase alpha chain: BAE_17870; tryptophan synthase beta chain: trpB (BAE_17875).

## Phenylalanine biosynthesis, chorismate => phenylpyruvate => phenylalanine (module M00024, partly present)
1) Chorismate <=> Prephenate (R01715, EC 5.4.99.5). Catalysed by chorismate mutase: aroH (BAE_17900); chorismate mutase: BAE_00650; 3-deoxy-7-phosphoheptulonate synthase / chorismate mutase: BAE_01625.
2) Prephenate => Phenylpyruvate. Prephenate <=> Phenylpyruvate + H2O + CO2 (R01373, EC 4.2.1.51). Catalysed by prephenate dehydratase: BAE_00645.
3) Phenylpyruvate => L-Phenylalanine. L-Phenylalanine + 2-Oxoglutarate <=> Phenylpyruvate + L-Glutamate (R00694, EC 2.6.1.9). Catalysed by histidinol-phosphate aminotransferase: BAE_17865.

## Tyrosine biosynthesis, chorismate => HPP => tyrosine (module M00025, partly present)
1) Chorismate => Prephenate. Reaction R01715 (aroH, BAE_00650, BAE_01625), as in step 1 of module M00024.
2) Prephenate => 3-(4-Hydroxyphenyl)pyruvate. Prephenate + NAD+ <=> 3-(4-Hydroxyphenyl)pyruvate + CO2 + NADH + H+ (R01728, EC 1.3.1.12). Catalysed by prephenate dehydrogenase: BAE_17860.
3) 3-(4-Hydroxyphenyl)pyruvate => L-Tyrosine. L-Tyrosine + 2-Oxoglutarate <=> 3-(4-Hydroxyphenyl)pyruvate + L-Glutamate (R00734, EC 2.6.1.9). Catalysed by histidinol-phosphate aminotransferase: BAE_17865.

## Isoleucine biosynthesis, pyruvate => 2-oxobutanoate (module M00535, partly present)
1) Pyruvate => (R)-2-Methylmalate. Reaction R07399. No gene is listed for this step.
2) (R)-2-Methylmalate => 2-Methylmaleate. (R)-2-Methylmalate <=> 2-Methylmaleate + H2O (R03896, EC 4.2.1.35). Catalysed by 3-isopropylmalate/(R)-2-methylmalate dehydratase large subunit: leuC (BAE_00830); 3-isopropylmalate/(R)-2-methylmalate dehydratase small subunit: leuD (BAE_00825).
3) 2-Methylmaleate => D-erythro-3-Methylmalate. 2-Methylmaleate + H2O <=> D-erythro-3-Methylmalate (R03898, EC 4.2.1.35). Catalysed by 3-isopropylmalate/(R)-2-methylmalate dehydratase large subunit: leuC; 3-isopropylmalate/(R)-2-methylmalate dehydratase small subunit: leuD.
4) D-erythro-3-Methylmalate => 2-Oxobutanoate. 2-Oxobutanoate + CO2 + NADH + H+ <=> D-erythro-3-Methylmalate + NAD+ (R00994, EC 1.1.1.85). Catalysed by 3-isopropylmalate dehydrogenase: leuB (BAE_00835), BAE_16460.

## Further reactions
- N-Acetyl-L-citrulline => L-Citrulline. N-Acetyl-L-citrulline + H2O <=> Acetate + L-Citrulline (R09107, EC 3.5.1.16). Catalysed by acetylornithine deacetylase: BAE_10905.
- L-Threonine => 2-Oxobutanoate. L-Threonine <=> 2-Oxobutanoate + Ammonia (R00996, EC 4.3.1.19). Catalysed by threonine dehydratase: BAE_17445.
- L-Arginine => L-Ornithine + Urea. L-Arginine + H2O <=> L-Ornithine + Urea (R00551, EC 3.5.3.1). Catalysed by arginase: rocF (BAE_08605).
- O-Phospho-L-homoserine => L-Threonine. O-Phospho-L-homoserine + H2O <=> L-Threonine + Orthophosphate (R01466, EC 4.2.3.1). Catalysed by threonine synthase: BAE_03035, BAE_16525.
- L-Arogenate => L-Phenylalanine. L-Arogenate <=> L-Phenylalanine + H2O + CO2 (R00691, EC 4.2.1.51). Catalysed by prephenate dehydratase: BAE_00645.
- D-Ribose 5-phosphate => 5-Phospho-alpha-D-ribose 1-diphosphate. ATP + D-Ribose 5-phosphate <=> AMP + 5-Phospho-alpha-D-ribose 1-diphosphate (R01049, EC 2.7.6.1). Catalysed by ribose-phosphate pyrophosphokinase: BAE_07860.
- L-Aspartate 4-semialdehyde => L-2,4-Diaminobutanoate. L-Glutamate + L-Aspartate 4-semialdehyde <=> 2-Oxoglutarate + L-2,4-Diaminobutanoate (R06977, EC 2.6.1.76). Catalysed by diaminobutyrate-2-oxoglutarate transaminase: BAE_13000.
- Pyruvate => Oxaloacetate. ATP + Pyruvate + HCO3- <=> ADP + Orthophosphate + Oxaloacetate (R00344, EC 6.4.1.1). Catalysed by pyruvate carboxylase: pyc (BAE_14780).
- 3-Methyl-2-oxobutanoic acid => alpha-Isopropylmalate. alpha-Isopropylmalate + CoA <=> Acetyl-CoA + 3-Methyl-2-oxobutanoic acid + H2O (R01213, EC 2.3.3.13). Catalysed by 2-isopropylmalate synthase: BAE_00840, BAE_10735.
- alpha-Isopropylmalate => (2R,3S)-3-Isopropylmalate. (2R,3S)-3-Isopropylmalate <=> alpha-Isopropylmalate (R10170, EC 4.2.1.33). Catalysed by 3-isopropylmalate/(R)-2-methylmalate dehydratase large subunit: leuC; 3-isopropylmalate/(R)-2-methylmalate dehydratase small subunit: leuD.
- (2R,3S)-3-Isopropylmalate => 4-Methyl-2-oxopentanoate. (2R,3S)-3-Isopropylmalate + NAD+ <=> 4-Methyl-2-oxopentanoate + CO2 + NADH + H+ (R10052, EC 1.1.1.85). Catalysed by 3-isopropylmalate dehydrogenase: leuB, BAE_16460.
- L-Aspartate => L-Asparagine. ATP + L-Aspartate + L-Glutamine + H2O <=> AMP + Diphosphate + L-Asparagine + L-Glutamate (R00578, EC 6.3.5.4). Catalysed by asparagine synthase (glutamine-hydrolysing): asnB (BAE_01950), asnB (BAE_12955).
- L-Glutamate => L-Glutamine. ATP + L-Glutamate + Ammonia <=> ADP + Orthophosphate + L-Glutamine (R00253, EC 6.3.1.2). Catalysed by glutamine synthetase: glnA (BAE_16090).
- L-Glutamine => L-Glutamate. 2 L-Glutamate + NADP+ <=> L-Glutamine + 2-Oxoglutarate + NADPH + H+ (R00114, EC 1.4.1.13). Catalysed by glutamate synthase (NADPH) large chain: BAE_16965; glutamate synthase (NADPH) small chain: BAE_16960.
- Glycine <=> L-Serine. 5,10-Methylenetetrahydrofolate + Glycine + H2O <=> Tetrahydrofolate + L-Serine (R00945, EC 2.1.2.1). Catalysed by glycine hydroxymethyltransferase: BAE_05585.
- L-Serine => Pyruvate. L-Serine <=> Pyruvate + Ammonia (R00220, EC 4.3.1.17, 4.3.1.19). Catalysed by L-serine dehydratase: sdaAB (BAE_15315), sdaAA (BAE_15320); threonine dehydratase: BAE_17445.
- (S)-1-Pyrroline-5-carboxylate => L-Proline. L-Proline + NAD+ <=> (S)-1-Pyrroline-5-carboxylate + NADH + H+ (R01248, EC 1.5.1.2). Catalysed by pyrroline-5-carboxylate reductase: BAE_13840, proC.
- O-Phospho-L-serine => L-Cysteine. O-Phospho-L-serine + Hydrogen sulfide <=> L-Cysteine + Orthophosphate (R07274, EC 2.5.1.47). Catalysed by cysteine synthase: cysK.
- L-Histidinol => L-Histidine. L-Histidinol + 2 NAD+ + H2O <=> L-Histidine + 2 NADH + 2 H+ (R01158, EC 1.1.1.23). Catalysed by histidinol dehydrogenase: hisD.
- L-Leucine <=> 4-Methyl-2-oxopentanoate. L-Leucine + 2-Oxoglutarate <=> 4-Methyl-2-oxopentanoate + L-Glutamate (R01090, EC 2.6.1.42). Catalysed by branched-chain amino acid aminotransferase: BAE_00860, BAE_06335.

## Modules complete in this genome
- Valine/isoleucine biosynthesis, pyruvate => valine / 2-oxobutanoate => isoleucine (M00019)
- Serine biosynthesis, glycerate-3P => serine (M00020)
- Cysteine biosynthesis, serine => cysteine (M00021)
- Shikimate pathway, phosphoenolpyruvate + erythrose-4P => chorismate (M00022)
- Histidine biosynthesis, PRPP => histidine (M00026)
- Ornithine biosynthesis, glutamate => ornithine (M00028)
- Formaldehyde assimilation, ribulose monophosphate pathway (M00345)
- Citrate cycle, first carbon oxidation, oxaloacetate => 2-oxoglutarate (M00010)
- Glycolysis, core module involving three-carbon compounds (M00002)
- PRPP biosynthesis, ribose-5P => PRPP (M00005)
- Lysine biosynthesis, acetyl-DAP pathway, aspartate => lysine (M00525)
- Pentose phosphate pathway, non-oxidative phase, fructose-6P => ribose-5P (M00007)
- Proline biosynthesis, glutamate => proline (M00015)
- Methionine biosynthesis, aspartate => homoserine => methionine (M00017)
- Threonine biosynthesis, aspartate => homoserine => threonine (M00018)
- Isoleucine biosynthesis, threonine => 2-oxobutanoate => isoleucine (M00570)
- Leucine biosynthesis, 2-oxoisovalerate => 2-oxoisocaproate (M00432)
- Cysteine biosynthesis, methionine => cysteine (M00609)
- Arginine biosynthesis, ornithine => arginine (M00844)
